One subsystem of AGORA2 Streptococcus pneumoniae GA47210, a genome-scale metabolic model of Streptococcus pneumoniae GA47210, version 2.01: 6 reactions and 5 genes.

reaction | equation | compartment | EC | gene rule | PMID
glutamate racemase | D-Glutamate ⇌ L-glutamate | cytosol | 5.1.1.3 | 760830.3.1815.peg | -
L-Alanine Transaminase | 2-Oxoglutarate + L-alanine ⇌ L-glutamate + Pyruvate | cytosol | 2.6.1.2 | 760830.3.1928.peg | -
Glutamine Synthetase | ATP + L-glutamate + Ammonium → ADP + L-glutamine + H+ + phosphate | cytosol | 6.3.1.2 | 760830.3.479_18.peg | -
L-Glutamate:NADP+ oxidoreductase (transaminating) | 2 L-glutamate + NADP+ ⇌ 2-Oxoglutarate + L-glutamine + H+ + NADPH | cytosol | 1.4.1.13 | unknown gene and CN24_RS10295 | -
glutamate dehydrogenase (NADP) | L-glutamate + H2O + NADP+ ⇌ 2-Oxoglutarate + H+ + NADPH + Ammonium | cytosol | 1.4.1.4 | 760830.3.1280_8.peg | -
1-pyrroline-5-carboxylate dehydrogenase | 1-Pyrroline-5-carboxylate + 2 H2O + NAD+ → L-glutamate + H+ + NADH | cytosol | 1.5.1.12 | - | -

Subsystem: Glutamate metabolism